blankName (JBiaggi/GECKO), a genome-scale metabolic model of Yarrowia lipolytica CLIB122: subsystems with one or two reactions

Taurine and hypotaurine metabolism
- oxygen + 2-oxoglutarate + taurine + 0.166016 prot_Q6C0P5 → H+_p+1 + succinate + carbon dioxide + sulphite + aminoacetaldehyde in the cytoplasm. taurine dioxygenase, encoded by YALI0F22825g.

Polyprenyl biosynthesis
- isopentenyl diphosphate [mitochondrion] + pentaprenyl diphosphate [mitochondrion] + 26.8281 prot_Q6CBH3 [cytoplasm] → diphosphate [mitochondrion] + hexaprenyl diphosphate [mitochondrion]. trans-pentaprenyltranstransferase, encoded by YALI0C18755g.

Transport, golgi
- GDP-alpha-D-mannose [cytoplasm] + GMP [Golgi] → GDP-alpha-D-mannose [Golgi] + GMP [cytoplasm]. GDP-mannose antiport, no gene assigned.

Fatty acid desaturation
- palmitoyl-CoA [endoplasmic reticulum membrane] + oxygen [endoplasmic reticulum membrane] + NADH [endoplasmic reticulum membrane] + H+_p+1 [endoplasmic reticulum membrane] + 7.35723 prot_Q6CCW6 [cytoplasm] → 2 H2O [endoplasmic reticulum membrane] + NAD [endoplasmic reticulum membrane] + palmitoleoyl-CoA [endoplasmic reticulum membrane]. palmitoyl-CoA desaturase (n-C16:0CoA - n-C16:1CoA), ER membrane, encoded by YALI0C05951g.
- stearoyl-CoA [endoplasmic reticulum membrane] + oxygen [endoplasmic reticulum membrane] + NADH [endoplasmic reticulum membrane] + H+_p+1 [endoplasmic reticulum membrane] + 7.27439 prot_Q6CCW6 [cytoplasm] → 2 H2O [endoplasmic reticulum membrane] + NAD [endoplasmic reticulum membrane] + oleoyl-CoA [endoplasmic reticulum membrane]. stearoyl-CoA desaturase (n-C18:0CoA - n-C18:1CoA), ER membrane, encoded by YALI0C05951g.

Maintenance
- ATP [cytoplasm] + H2O [cytoplasm] + 4.87073 prot_Q6CDQ7 [cytoplasm] → ADP [cytoplasm] + H+_p+1 [extracellular] + phosphate [cytoplasm]. ATPase, cytosolic, encoded by YALI0B22066g.

Diphtamide biosynthesis
- S-adenosyl-L-methionine + 2-(3-amino-3-carboxypropyl)-L-histidine + 0.33027 prot_Q6C1E0 → H+_p+1 + S-adenosyl-L-homocysteine + 2-[3-carboxy-3-(methylammonio)propyl]-L-histidine in the cytoplasm. diphthine synthase, encoded by YALI0F17138g.

Transport, ER membrane to nucleus
- 1-phosphatidyl-1D-myo-inositol [endoplasmic reticulum membrane] → 1-phosphatidyl-1D-myo-inositol [nucleus]. 1-phosphatidyl-1D-myo-inositol transport, ER membrane-nucleus, no gene assigned.
- 1-phosphatidyl-1D-myo-inositol [nucleus] → 1-phosphatidyl-1D-myo-inositol [endoplasmic reticulum membrane]. 1-phosphatidyl-1D-myo-inositol transport, ER membrane-nucleus (reversible), no gene assigned.

C5-branched dibasic acid metabolism
- ATP [mitochondrion] + coenzyme A [mitochondrion] + itaconate [mitochondrion] + 0.16232 prot_Q6C4S9 [cytoplasm] + 0.222151 prot_Q6CA97 [cytoplasm] → ADP [mitochondrion] + phosphate [mitochondrion] + itaconyl-CoA [mitochondrion]. itaconate-CoA ligase (ADP-forming), encoded by YALI0D04741g and YALI0E24013g.
- ADP [mitochondrion] + phosphate [mitochondrion] + itaconyl-CoA [mitochondrion] + 0.433838 prot_Q6C4S9 [cytoplasm] + 0.59375 prot_Q6CA97 [cytoplasm] → ATP [mitochondrion] + coenzyme A [mitochondrion] + itaconate [mitochondrion]. itaconate-CoA ligase (ADP-forming) (reversible), encoded by YALI0D04741g and YALI0E24013g.

Cysteine and methionine metabolism, one carbon pool by folate
- 5-methyltetrahydrofolate + L-homocysteine + 11.0399 prot_Q6C638 → H+_p+1 + THF + L-methionine in the cytoplasm. methionine synthase, encoded by YALI0E12683g.

Carbon metabolism
- sedoheptulose 1,7-bisphosphate + 1.25718 prot_Q6C4K5 → D-erythrose 4-phosphate + dihydroxyacetone phosphate in the cytoplasm. sedoheptulose 1,7-bisphosphate D-glyceraldehyde-3-phosphate-lyase, encoded by YALI0E26004g.
- D-erythrose 4-phosphate + dihydroxyacetone phosphate + 0.804388 prot_Q6C4K5 → sedoheptulose 1,7-bisphosphate in the cytoplasm. sedoheptulose 1,7-bisphosphate D-glyceraldehyde-3-phosphate-lyase (reversible), encoded by YALI0E26004g.